AGORA2 Acinetobacter baumannii Naval 83: genome-scale metabolic model of Acinetobacter baumannii Naval 83 (version 2.01)
AGORA2 reconstructs the metabolism of human-associated microbes: drafts from KBase/ModelSEED refined with the DEMETER pipeline (Heinken et al. 2023, PMID 36658342).

The model has 1562 reactions, 1357 metabolites and 814 genes. Metabolites by compartment: cytosol 1075, extracellular space 141, periplasm 141.

Subsystems (reactions, genes):
- Transport, periplasmatic: 303, 0
- Glycerophospholipid metabolism: 182, 24
- Exchange/demand reaction: 155, 108
- Fatty acid synthesis: 131, 27
- Nucleotide interconversion: 56, 31
- Valine, leucine, and isoleucine metabolism: 36, 44
- Cell wall biosynthesis: 34, 20
- Lipopolysaccharide biosynthesis: 30, 11
- Arginine and proline metabolism: 27, 34
- Glycolysis/gluconeogenesis: 25, 34
- Folate metabolism: 24, 21
- Ubiquinone and other terpenoid-quinone biosynthesis: 23, 11
- Methionine and cysteine metabolism: 22, 25
- Glycine, serine, alanine, and threonine metabolism: 22, 25
- Citric acid cycle: 21, 23
- NAD metabolism: 19, 19
- Reactions with no subsystem: 19, 7
- Pyruvate metabolism: 18, 25
- Peptide metabolism: 18, 6
- Phenylalanine metabolism: 18, 25
- Histidine metabolism: 17, 23
- Pentose phosphate pathway: 16, 15
- Biotin metabolism: 15, 7
- Terpenoid backbone biosynthesis: 14, 8
- Glyoxylate and dicarboxylate metabolism: 14, 18
- Purine catabolism: 13, 13
- Vitamin B12 metabolism: 13, 7
- Thiamine metabolism: 13, 14
- Vitamin B2 metabolism: 13, 12
- Butanoate metabolism: 12, 25
- Purine synthesis: 12, 11
- Benzoate degradation: 11, 17
- Glutamate metabolism: 11, 13
- Tryptophan metabolism: 11, 22
- CoA synthesis: 11, 8
- Lysine metabolism: 10, 16
- Vitamin B6 metabolism: 10, 8
- Alanine and aspartate metabolism: 10, 19
- Tyrosine metabolism: 9, 15
- Pyrimidine synthesis: 9, 17
- Heme synthesis: 9, 8
- Propanoate metabolism: 8, 10
- Fatty acid oxidation: 8, 12
- Sulfur metabolism: 8, 11
- Pyrimidine catabolism: 8, 5
- Glutathione metabolism: 7, 11
- Urea cycle: 7, 9
- Aminosugar metabolism: 7, 7
- Drug metabolism: 6, 3
- Beta-alanine metabolism: 5, 10
- Ascorbate and aldarate metabolism: 5, 4
- Unassigned: 5, 4
- Pentose and glucuronate interconversions: 4, 7
- Fructose and mannose metabolism: 4, 5
- Naphthalene degradation: 4, 2
- Others: 4, 7
- Tetrahydrobiopterin metabolism: 3, 3
- Cholesterol metabolism: 3, 2
- Nucleotide salvage pathway: 3, 2
- Inositol phosphate metabolism: 3, 1
- Nitrogen metabolism: 3, 3
- ROS detoxification: 3, 8
- Polycyclic aromatic hydrocarbon degradation: 2, 1
- Nucleotide sugar metabolism: 2, 0
- Galactose metabolism: 2, 3
- tRNA Charging: 2, 2
- Starch and sucrose metabolism: 2, 2
- Carbon fixation pathways in prokaryotes: 1, 6
- Aminobenzoate degradation: 1, 1
- Phosphonate and phosphinate metabolism: 1, 1
- Miscellaneous: 1, 2
- Biosynthesis of siderophore group nonribosomal peptides: 1, 1
- Transport, extracellular: 1, 1
- Aminophosphonate metabolism: 1, 1
- Oxidative phosphorylation: 1, 1